Carbon metabolism - Enterobacter hormaechei subsp. hoffmannii ECR091
KEGG pathway eclc01200
Organism: Enterobacter hormaechei subsp. hoffmannii ECR091 (Prokaryotes > Bacteria > Enterobacteria > Enterobacter)
The steps and any description are KEGG's general ones. This genome's genes are matched to them by orthology.
Class: Pathway map

Pentose phosphate pathway (Pentose phosphate cycle) (module M00004, complete in this genome):
1. beta-D-Glucose 6-phosphate => D-Glucono-1,5-lactone 6-phosphate. beta-D-Glucose 6-phosphate + NADP+ <=> D-Glucono-1,5-lactone 6-phosphate + NADPH + H+ (R02736, EC 1.1.1.363, 1.1.1.49). Catalysed by glucose-6-phosphate 1-dehydrogenase: ECR091_12900. Alternatively: beta-D-Glucose 6-phosphate + NAD+ <=> D-Glucono-1,5-lactone 6-phosphate + NADH + H+ (R10907, EC 1.1.1.363). Catalysed by glucose-6-phosphate 1-dehydrogenase: ECR091_12900.
2. D-Glucono-1,5-lactone 6-phosphate => 6-Phospho-D-gluconate. D-Glucono-1,5-lactone 6-phosphate + H2O <=> 6-Phospho-D-gluconate (R02035, EC 3.1.1.31). Catalysed by 6-phosphogluconolactonase: ECR091_02590, ECR091_06580.
3. 6-Phospho-D-gluconate => D-Ribulose 5-phosphate. 6-Phospho-D-gluconate + NADP+ <=> D-Ribulose 5-phosphate + CO2 + NADPH + H+ (R01528, EC 1.1.1.44). Catalysed by 6-phosphogluconate dehydrogenase: ECR091_13955. Alternatively: 6-Phospho-D-gluconate + NAD+ <=> D-Ribulose 5-phosphate + CO2 + NADH + H+ (R10221, EC 1.1.1.343). Catalysed by 6-phosphogluconate dehydrogenase: ECR091_13955.
4. D-Ribulose 5-phosphate <=> D-Xylulose 5-phosphate (R01529, EC 5.1.3.1). Catalysed by ribulose-phosphate 3-epimerase: ECR091_20280.
5. From the product of step 3: D-Ribulose 5-phosphate <=> D-Ribose 5-phosphate. D-Ribose 5-phosphate <=> D-Ribulose 5-phosphate (R01056, EC 5.3.1.6). Catalysed by ribose 5-phosphate isomerase A: ECR091_17800.
6. D-Ribose 5-phosphate + D-Xylulose 5-phosphate <=> Sedoheptulose 7-phosphate + D-Glyceraldehyde 3-phosphate. Sedoheptulose 7-phosphate + D-Glyceraldehyde 3-phosphate <=> D-Ribose 5-phosphate + D-Xylulose 5-phosphate (R01641, EC 2.2.1.1). Catalysed by transketolase: ECR091_15035, ECR091_15040, ECR091_15500, ECR091_17870.
7. Sedoheptulose 7-phosphate + D-Glyceraldehyde 3-phosphate <=> D-Erythrose 4-phosphate + D-Fructose 6-phosphate (R08575, EC 2.2.1.2). Catalysed by transaldolase: ECR091_03340, ECR091_15495.
8. D-Erythrose 4-phosphate + D-Xylulose 5-phosphate <=> D-Fructose 6-phosphate + D-Glyceraldehyde 3-phosphate. D-Fructose 6-phosphate + D-Glyceraldehyde 3-phosphate <=> D-Erythrose 4-phosphate + D-Xylulose 5-phosphate (R01067, EC 2.2.1.1). Catalysed by transketolase: ECR091_15035, ECR091_15040, ECR091_15500, ECR091_17870.
9. D-Fructose 6-phosphate <=> alpha-D-Glucose 6-phosphate. alpha-D-Glucose 6-phosphate <=> D-Fructose 6-phosphate (R13199, EC 5.3.1.9). Catalysed by glucose-6-phosphate isomerase: pgi (ECR091_01595).
10. alpha-D-Glucose 6-phosphate <=> beta-D-Glucose 6-phosphate (R02739, EC 5.3.1.9). Catalysed by glucose-6-phosphate isomerase: pgi.

Glycolysis (Embden-Meyerhof pathway), glucose => pyruvate (module M00001, complete in this genome):
1. alpha-D-Glucose => alpha-D-Glucose 6-phosphate. ATP + alpha-D-Glucose <=> ADP + alpha-D-Glucose 6-phosphate (R01786, EC 2.7.1.2). Catalysed by glucokinase: glk (ECR091_15290).
2. alpha-D-Glucose 6-phosphate <=> D-Fructose 6-phosphate. Reaction R13199 (pgi), as in step 9 of module M00004.
3. D-Fructose 6-phosphate => D-Fructose 1,6-bisphosphate. ATP + D-Fructose 6-phosphate <=> ADP + D-Fructose 1,6-bisphosphate (R00756, EC 2.7.1.11). Catalysed by 6-phosphofructokinase 1: ECR091_21550; 6-phosphofructokinase 2: ECR091_08805.
4. D-Fructose 1,6-bisphosphate <=> Glycerone phosphate + D-Glyceraldehyde 3-phosphate (R01068, EC 4.1.2.13). Catalysed by fructose-bisphosphate aldolase, class II: ECR091_01875, ECR091_17825; fructose-bisphosphate aldolase, class I: ECR091_14220.
5. Glycerone phosphate <=> D-Glyceraldehyde 3-phosphate. D-Glyceraldehyde 3-phosphate <=> Glycerone phosphate (R01015, EC 5.3.1.1). Catalysed by triosephosphate isomerase (TIM): ECR091_21530.
6. D-Glyceraldehyde 3-phosphate <=> 3-Phospho-D-glyceroyl phosphate. D-Glyceraldehyde 3-phosphate + Orthophosphate + NAD+ <=> 3-Phospho-D-glyceroyl phosphate + NADH + H+ (R01061, EC 1.2.1.12). Catalysed by glyceraldehyde 3-phosphate dehydrogenase (phosphorylating): ECR091_08560, ECR091_12550.
7. 3-Phospho-D-glyceroyl phosphate <=> 3-Phospho-D-glycerate. ATP + 3-Phospho-D-glycerate <=> ADP + 3-Phospho-D-glyceroyl phosphate (R01512, EC 2.7.2.3). Catalysed by phosphoglycerate kinase: ECR091_17830.
8. 3-Phospho-D-glycerate <=> 2-Phospho-D-glycerate. 2-Phospho-D-glycerate <=> 3-Phospho-D-glycerate (R01518, EC 5.4.2.11, 5.4.2.12). Catalysed by 2,3-bisphosphoglycerate-dependent phosphoglycerate mutase: gpmA (ECR091_06520); 2,3-bisphosphoglycerate-independent phosphoglycerate mutase: ECR091_00930; 2,3-bisphosphoglycerate-dependent phosphoglycerate mutase: ECR091_03285.
9. 2-Phospho-D-glycerate <=> Phosphoenolpyruvate. 2-Phospho-D-glycerate <=> Phosphoenolpyruvate + H2O (R00658, EC 4.2.1.11). Catalysed by enolase 1/2/3: eno (ECR091_17045).
10. Phosphoenolpyruvate => Pyruvate. ATP + Pyruvate <=> ADP + Phosphoenolpyruvate (R00200, EC 2.7.1.40). Catalysed by pyruvate kinase: ECR091_09090, ECR091_12910.

Citrate cycle (TCA cycle, Krebs cycle) (module M00009, complete in this genome):
1. Acetyl-CoA + Oxaloacetate <=> Citrate. Citrate + CoA <=> Acetyl-CoA + H2O + Oxaloacetate (R00351, EC 2.3.3.1). Catalysed by citrate synthase: gltA (ECR091_06355).
2. Citrate => Isocitrate. Citrate <=> cis-Aconitate + H2O (R01325, EC 4.2.1.3). Catalysed by aconitate hydratase: ECR091_11645; aconitate hydratase 2 / 2-methylisocitrate dehydratase: ECR091_03790. Then: Isocitrate <=> cis-Aconitate + H2O (R01900, EC 4.2.1.3). Catalysed by aconitate hydratase: ECR091_11645; aconitate hydratase 2 / 2-methylisocitrate dehydratase: ECR091_03790. Alternatively: Citrate <=> Isocitrate (R01324, EC 4.2.1.3). Catalysed by aconitate hydratase: ECR091_11645; aconitate hydratase 2 / 2-methylisocitrate dehydratase: ECR091_03790.
3. Isocitrate => 2-Oxoglutarate. Isocitrate + NADP+ <=> Oxalosuccinate + NADPH + H+ (R01899, EC 1.1.1.42). Catalysed by isocitrate dehydrogenase: ECR091_08440. Then: Oxalosuccinate <=> 2-Oxoglutarate + CO2 (R00268, EC 1.1.1.42). Catalysed by isocitrate dehydrogenase: ECR091_08440. Alternatively: Isocitrate + NADP+ <=> 2-Oxoglutarate + CO2 + NADPH + H+ (R00267, EC 1.1.1.42). Catalysed by isocitrate dehydrogenase: ECR091_08440.
4. 2-Oxoglutarate + Enzyme N6-(lipoyl)lysine => [Dihydrolipoyllysine-residue succinyltransferase] S-succinyldihydrolipoyllysine. 2-Oxoglutarate + Thiamin diphosphate <=> 3-Carboxy-1-hydroxypropyl-ThPP + CO2 (R00621, EC 1.2.4.2). Catalysed by 2-oxoglutarate dehydrogenase E1 component: ECR091_06380. Then: 3-Carboxy-1-hydroxypropyl-ThPP + Enzyme N6-(lipoyl)lysine <=> [Dihydrolipoyllysine-residue succinyltransferase] S-succinyldihydrolipoyllysine + Thiamin diphosphate (R03316, EC 1.2.4.2). Catalysed by 2-oxoglutarate dehydrogenase E1 component: ECR091_06380. Alternatively: 2-Oxoglutarate + Enzyme N6-(lipoyl)lysine <=> [Dihydrolipoyllysine-residue succinyltransferase] S-succinyldihydrolipoyllysine + CO2 (R01700, EC 1.2.4.2). Catalysed by 2-oxoglutarate dehydrogenase E1 component: ECR091_06380.
5. [Dihydrolipoyllysine-residue succinyltransferase] S-succinyldihydrolipoyllysine => Succinyl-CoA + Enzyme N6-(dihydrolipoyl)lysine. Succinyl-CoA + Enzyme N6-(dihydrolipoyl)lysine <=> CoA + [Dihydrolipoyllysine-residue succinyltransferase] S-succinyldihydrolipoyllysine (R02570, EC 2.3.1.61). Catalysed by 2-oxoglutarate dehydrogenase E2 component (dihydrolipoamide succinyltransferase): ECR091_06385.
6. Enzyme N6-(dihydrolipoyl)lysine => Enzyme N6-(lipoyl)lysine. Enzyme N6-(dihydrolipoyl)lysine + NAD+ <=> Enzyme N6-(lipoyl)lysine + NADH + H+ (R07618, EC 1.8.1.4). Catalysed by dihydrolipoyl dehydrogenase: ECR091_03775.
7. Succinyl-CoA <=> Succinate. ATP + Succinate + CoA <=> ADP + Orthophosphate + Succinyl-CoA (R00405, EC 6.2.1.5). Catalysed by succinyl-CoA synthetase alpha subunit: ECR091_06395; succinyl-CoA synthetase beta subunit: sucC (ECR091_06390).
8. Succinate <=> Fumarate. Quinone + Succinate <=> Hydroquinone + Fumarate (R02164, EC 1.3.5.1). Catalysed by succinate dehydrogenase flavoprotein subunit: sdhA (ECR091_06370); succinate dehydrogenase iron-sulfur subunit: sdhB (ECR091_06375); succinate dehydrogenase cytochrome b subunit: sdhC (ECR091_06360); succinate dehydrogenase membrane anchor subunit: sdhD (ECR091_06365); succinate dehydrogenase flavoprotein subunit: ECR091_02175; succinate dehydrogenase iron-sulfur subunit: ECR091_02170; succinate dehydrogenase subunit C: ECR091_02165; succinate dehydrogenase subunit D: ECR091_02160.
9. Fumarate <=> (S)-Malate. (S)-Malate <=> Fumarate + H2O (R01082, EC 4.2.1.2). Catalysed by fumarate hydratase, class I: ECR091_09525, ECR091_13690; fumarate hydratase, class II: fumC (ECR091_09530).
10. (S)-Malate => Oxaloacetate. (S)-Malate + NAD+ <=> Oxaloacetate + NADH + H+ (R00342, EC 1.1.1.37). Catalysed by malate dehydrogenase: ECR091_19630. Alternatively: (S)-Malate + Quinone <=> Oxaloacetate + Hydroquinone (R00361, EC 1.1.5.4). Catalysed by malate dehydrogenase (quinone): ECR091_14735.

Glyoxylate cycle (module M00012, complete in this genome):
1. Acetyl-CoA + Oxaloacetate <=> Citrate. Reaction R00351 (gltA), as in step 1 of module M00009.
2. Citrate => cis-Aconitate. Reaction R01325 (ECR091_11645, ECR091_03790), as in step 2 of module M00009.
3. cis-Aconitate => Isocitrate. Reaction R01900 (ECR091_11645, ECR091_03790), as in step 2 of module M00009.
4. Isocitrate => Glyoxylate. Isocitrate <=> Succinate + Glyoxylate (R00479, EC 4.1.3.1). Catalysed by isocitrate/methylisocitrate lyase: ECR091_01540.
5. Acetyl-CoA + Glyoxylate <=> (S)-Malate. (S)-Malate + CoA <=> Acetyl-CoA + H2O + Glyoxylate (R00472, EC 2.3.3.9). Catalysed by malate synthase: ECR091_01535.
6. (S)-Malate <=> Oxaloacetate. Reaction R00342 (ECR091_19630), as in step 10 of module M00009.

Entner-Doudoroff pathway, glucose-6P => glyceraldehyde-3P + pyruvate (module M00008, complete in this genome):
1. beta-D-Glucose 6-phosphate => D-Glucono-1,5-lactone 6-phosphate. Reaction R02736 (ECR091_12900), as in step 1 of module M00004.
2. D-Glucono-1,5-lactone 6-phosphate => 6-Phospho-D-gluconate. Reaction R02035 (ECR091_02590, ECR091_06580), as in step 2 of module M00004.
3. 6-Phospho-D-gluconate => 2-Dehydro-3-deoxy-6-phospho-D-gluconate. 6-Phospho-D-gluconate <=> 2-Dehydro-3-deoxy-6-phospho-D-gluconate + H2O (R02036, EC 4.2.1.12). Catalysed by phosphogluconate dehydratase: ECR091_12895.
4. 2-Dehydro-3-deoxy-6-phospho-D-gluconate <=> D-Glyceraldehyde 3-phosphate + Pyruvate (R05605, EC 4.1.2.14). Catalysed by 2-dehydro-3-deoxyphosphogluconate aldolase / (4S)-4-hydroxy-2-oxoglutarate aldolase: ECR091_12890.

Glycine cleavage system (module M00621, complete in this genome):
1. Glycine + Lipoylprotein <=> [Protein]-S8-aminomethyldihydrolipoyllysine + CO2 (R03425, EC 1.4.4.2). Catalysed by glycine cleavage system P protein (glycine dehydrogenase): ECR091_17750.
2. [Protein]-S8-aminomethyldihydrolipoyllysine + Tetrahydrofolate <=> Dihydrolipoylprotein + 5,10-Methylenetetrahydrofolate + Ammonia (R04125, EC 2.1.2.10). Catalysed by glycine cleavage system T protein (aminomethyltransferase): gcvT (ECR091_17760).
3. Dihydrolipoylprotein => Lipoylprotein. Dihydrolipoylprotein + NAD+ <=> Lipoylprotein + NADH + H+ (R03815, EC 1.8.1.4). Catalysed by dihydrolipoyl dehydrogenase: ECR091_03775.
4. From the substrate of step 2: Glycine + Tetrahydrofolate => Ammonia + 5,10-Methylenetetrahydrofolate. Glycine + Tetrahydrofolate + NAD+ <=> 5,10-Methylenetetrahydrofolate + Ammonia + CO2 + NADH + H+ (R01221, EC 1.4.1.27). Catalysed by glycine cleavage system P protein (glycine dehydrogenase): ECR091_17750; dihydrolipoyl dehydrogenase: ECR091_03775; glycine cleavage system T protein (aminomethyltransferase): gcvT; glycine cleavage system H protein: ECR091_17755.

Serine biosynthesis, glycerate-3P => serine (module M00020, complete in this genome):
1. 3-Phospho-D-glycerate => 3-Phosphonooxypyruvate. 3-Phospho-D-glycerate + NAD+ <=> 3-Phosphonooxypyruvate + NADH + H+ (R01513, EC 1.1.1.95). Catalysed by D-3-phosphoglycerate dehydrogenase / 2-oxoglutarate reductase: ECR091_17795, ECR091_20820.
2. 3-Phosphonooxypyruvate => O-Phospho-L-serine. O-Phospho-L-serine + 2-Oxoglutarate <=> 3-Phosphonooxypyruvate + L-Glutamate (R04173, EC 2.6.1.52). Catalysed by phosphoserine aminotransferase: ECR091_07455.
3. O-Phospho-L-serine => L-Serine. O-Phospho-L-serine + H2O <=> L-Serine + Orthophosphate (R00582, EC 3.1.3.3). Catalysed by phosphoserine phosphatase: serB (ECR091_03240).

Pyruvate oxidation, pyruvate => acetyl-CoA (module M00307, complete in this genome):
1. Pyruvate + Thiamin diphosphate => 2-(alpha-Hydroxyethyl)thiamine diphosphate. Pyruvate + Thiamin diphosphate <=> 2-(alpha-Hydroxyethyl)thiamine diphosphate + CO2 (R00014, EC 1.2.4.1). Catalysed by pyruvate dehydrogenase E1 component: aceE (ECR091_03765).
2. 2-(alpha-Hydroxyethyl)thiamine diphosphate + Enzyme N6-(lipoyl)lysine <=> [Dihydrolipoyllysine-residue acetyltransferase] S-acetyldihydrolipoyllysine + Thiamin diphosphate (R03270, EC 1.2.4.1). Catalysed by pyruvate dehydrogenase E1 component: aceE.
3. [Dihydrolipoyllysine-residue acetyltransferase] S-acetyldihydrolipoyllysine => Acetyl-CoA + Enzyme N6-(dihydrolipoyl)lysine. Acetyl-CoA + Enzyme N6-(dihydrolipoyl)lysine <=> CoA + [Dihydrolipoyllysine-residue acetyltransferase] S-acetyldihydrolipoyllysine (R02569, EC 2.3.1.12). Catalysed by pyruvate dehydrogenase E2 component (dihydrolipoyllysine-residue acetyltransferase): aceF (ECR091_03770).
  Alternative to steps 1-3: Pyruvate => Acetyl-CoA. Pyruvate + CoA + NAD+ <=> Acetyl-CoA + CO2 + NADH + H+ (R00209, EC 1.2.1.104). Catalysed by pyruvate dehydrogenase E1 component: aceE; dihydrolipoyl dehydrogenase: ECR091_03775; pyruvate dehydrogenase E2 component (dihydrolipoyllysine-residue acetyltransferase): aceF. Alternatively: 2 Reduced ferredoxin + Acetyl-CoA + CO2 + 2 H+ <=> 2 Oxidized ferredoxin + Pyruvate + CoA (R01196, EC 1.2.7.1). Catalysed by pyruvate-ferredoxin/flavodoxin oxidoreductase: ECR091_11250. Alternatively: Pyruvate + CoA + Oxidized flavodoxin <=> Acetyl-CoA + CO2 + Reduced flavodoxin (R10866, EC 1.2.8.1). Catalysed by pyruvate-ferredoxin/flavodoxin oxidoreductase: ECR091_11250.
4. Enzyme N6-(dihydrolipoyl)lysine => Enzyme N6-(lipoyl)lysine. Reaction R07618 (ECR091_03775), as in step 6 of module M00009.

Cysteine biosynthesis, serine => cysteine (module M00021, complete in this genome):
1. L-Serine => O-Acetyl-L-serine. L-Serine + Acetyl-CoA <=> O-Acetyl-L-serine + CoA (R00586, EC 2.3.1.30). Catalysed by serine O-acetyltransferase: cysE (ECR091_00955).
2. O-Acetyl-L-serine + Hydrogen sulfide => L-Cysteine. O-Acetyl-L-serine + Hydrogen sulfide <=> L-Cysteine + Acetate (R00897, EC 2.5.1.47). Catalysed by cysteine synthase: ECR091_05050, ECR091_15410.

Phosphate acetyltransferase-acetate kinase pathway, acetyl-CoA => acetate (module M00579, complete in this genome):
1. Acetyl-CoA <=> Acetyl phosphate. Acetyl-CoA + Orthophosphate <=> CoA + Acetyl phosphate (R00230, EC 2.3.1.8). Catalysed by phosphate acetyltransferase: ECR091_15030.
2. Acetyl phosphate <=> Acetate. ATP + Acetate <=> ADP + Acetyl phosphate (R00315, EC 2.7.2.1). Catalysed by acetate kinase: ECR091_15025.

Reductive pentose phosphate cycle (Calvin cycle) (module M00165, partly present):
1. CO2 + D-Ribulose 1,5-bisphosphate => 3-Phospho-D-glycerate. Reaction R00024. No gene is listed for this step.
2. 3-Phospho-D-glycerate <=> 3-Phospho-D-glyceroyl phosphate. Reaction R01512 (ECR091_17830), as in step 7 of module M00001.
3. 3-Phospho-D-glyceroyl phosphate <=> D-Glyceraldehyde 3-phosphate. Reaction R01061 (ECR091_08560, ECR091_12550), as in step 6 of module M00001.
4. D-Glyceraldehyde 3-phosphate <=> Glycerone phosphate. Reaction R01015 (ECR091_21530), as in step 5 of module M00001.
5. D-Glyceraldehyde 3-phosphate + Glycerone phosphate <=> D-Fructose 1,6-bisphosphate. Reaction R01068 (ECR091_01875, ECR091_17825, ECR091_14220), as in step 4 of module M00001.
6. D-Fructose 1,6-bisphosphate => D-Fructose 6-phosphate. D-Fructose 1,6-bisphosphate + H2O <=> D-Fructose 6-phosphate + Orthophosphate (R00762, EC 3.1.3.11). Catalysed by fructose-1,6-bisphosphatase II: ECR091_17850, ECR091_21510; fructose-1,6-bisphosphatase I: ECR091_02525.
7. D-Fructose 6-phosphate + D-Glyceraldehyde 3-phosphate <=> D-Erythrose 4-phosphate + D-Xylulose 5-phosphate. Reaction R01067 (ECR091_15035, ECR091_15040, ECR091_15500, ECR091_17870), as in step 8 of module M00004.
8. D-Erythrose 4-phosphate + Glycerone phosphate => Sedoheptulose 1,7-bisphosphate. Sedoheptulose 1,7-bisphosphate <=> Glycerone phosphate + D-Erythrose 4-phosphate (R01829, EC 4.1.2.13). Catalysed by fructose-bisphosphate aldolase, class II: ECR091_01875, ECR091_17825; fructose-bisphosphate aldolase, class I: ECR091_14220.
9. From the product of step 7: D-Erythrose 4-phosphate + D-Fructose 6-phosphate <=> Sedoheptulose 7-phosphate + D-Glyceraldehyde 3-phosphate. Reaction R08575 (ECR091_03340, ECR091_15495), as in step 7 of module M00004.
10. From the product of step 8: Sedoheptulose 1,7-bisphosphate => Sedoheptulose 7-phosphate. Reaction R01845. No gene is listed for this step.
11. Sedoheptulose 7-phosphate + D-Glyceraldehyde 3-phosphate <=> D-Ribose 5-phosphate + D-Xylulose 5-phosphate. Reaction R01641 (ECR091_15035, ECR091_15040, ECR091_15500, ECR091_17870), as in step 6 of module M00004.
12. D-Ribose 5-phosphate <=> D-Ribulose 5-phosphate. Reaction R01056 (ECR091_17800), as in step 5 of module M00004.
13. From the product of step 11: D-Xylulose 5-phosphate <=> D-Ribulose 5-phosphate. Reaction R01529 (ECR091_20280), as in step 4 of module M00004.
14. D-Ribulose 5-phosphate => D-Ribulose 1,5-bisphosphate. ATP + D-Ribulose 5-phosphate <=> ADP + D-Ribulose 1,5-bisphosphate (R01523, EC 2.7.1.19). Catalysed by phosphoribulokinase: ECR091_20200.

Reductive citrate cycle (Arnon-Buchanan cycle) (module M00173, partly present):
1. Acetyl-CoA <=> Pyruvate. Reaction R01196 (ECR091_11250), as in the alternative to steps 1-3 of module M00307. Alternatively: Reaction R10866 (ECR091_11250), as in the alternative to steps 1-3 of module M00307.
2. Pyruvate => Phosphoenolpyruvate. ATP + Pyruvate + H2O <=> AMP + Phosphoenolpyruvate + Orthophosphate (R00199, EC 2.7.9.2). Catalysed by pyruvate, water dikinase: ECR091_08935.
3. Phosphoenolpyruvate => Oxaloacetate. Orthophosphate + Oxaloacetate <=> H2O + Phosphoenolpyruvate + CO2 (R00345, EC 4.1.1.31). Catalysed by phosphoenolpyruvate carboxylase: ECR091_21410.
4. Oxaloacetate <=> (S)-Malate. Reaction R00342 (ECR091_19630), as in step 10 of module M00009.
5. (S)-Malate <=> Fumarate. Reaction R01082 (ECR091_09525, ECR091_13690, fumC), as in step 9 of module M00009.
6. Fumarate <=> Succinate. Reaction R02164 (sdhA, sdhB, sdhC, sdhD, ECR091_02175, ECR091_02170, ECR091_02165, ECR091_02160), as in step 8 of module M00009.
7. Succinate <=> Succinyl-CoA. Reaction R00405 (ECR091_06395, sucC), as in step 7 of module M00009.
8. Succinyl-CoA <=> 2-Oxoglutarate. Reaction R01197. No gene is listed for this step.
9. 2-Oxoglutarate <=> Isocitrate. Reaction R00267 (ECR091_08440), as in step 3 of module M00009.
10. Isocitrate => cis-Aconitate. Reaction R01900 (ECR091_11645, ECR091_03790), as in step 2 of module M00009.
11. cis-Aconitate => Citrate. Reaction R01325 (ECR091_11645, ECR091_03790), as in step 2 of module M00009.
12. Citrate => (3S)-Citryl-CoA. Reaction R01322. No gene is listed for this step.
13. (3S)-Citryl-CoA => Oxaloacetate + Acetyl-CoA. Reaction R00354. No gene is listed for this step.

Further reactions:
  Acetyl-CoA => Malonyl-CoA. ATP + Acetyl-CoA + HCO3- <=> ADP + Orthophosphate + Malonyl-CoA (R00742, EC 6.4.1.2). Catalysed by acetyl-CoA carboxylase, biotin carboxylase subunit: ECR091_19740; acetyl-CoA carboxylase carboxyl transferase subunit alpha: ECR091_04110; acetyl-CoA carboxylase carboxyl transferase subunit beta: ECR091_15150; acetyl-CoA carboxylase biotin carboxyl carrier protein: ECR091_19735.
  3-Hydroxypropionyl-CoA => Propenoyl-CoA. 3-Hydroxypropionyl-CoA <=> Propenoyl-CoA + H2O (R03045, EC 4.2.1.17). Catalysed by 3-hydroxyacyl-CoA dehydrogenase / enoyl-CoA hydratase / 3-hydroxybutyryl-CoA epimerase: fadJ (ECR091_15235); 3-hydroxyacyl-CoA dehydrogenase / enoyl-CoA hydratase / 3-hydroxybutyryl-CoA epimerase / enoyl-CoA isomerase: fadB (ECR091_21040).
  Crotonoyl-CoA <=> (S)-3-Hydroxybutanoyl-CoA. (S)-3-Hydroxybutanoyl-CoA <=> Crotonoyl-CoA + H2O (R03026, EC 4.2.1.17). Catalysed by 3-hydroxyacyl-CoA dehydrogenase / enoyl-CoA hydratase / 3-hydroxybutyryl-CoA epimerase: fadJ; 3-hydroxyacyl-CoA dehydrogenase / enoyl-CoA hydratase / 3-hydroxybutyryl-CoA epimerase / enoyl-CoA isomerase: fadB.
  (S)-3-Hydroxybutanoyl-CoA <=> Acetoacetyl-CoA. (S)-3-Hydroxybutanoyl-CoA + NAD+ <=> Acetoacetyl-CoA + NADH + H+ (R01975, EC 1.1.1.35). Catalysed by 3-hydroxyacyl-CoA dehydrogenase / enoyl-CoA hydratase / 3-hydroxybutyryl-CoA epimerase: fadJ; 3-hydroxyacyl-CoA dehydrogenase / enoyl-CoA hydratase / 3-hydroxybutyryl-CoA epimerase / enoyl-CoA isomerase: fadB.
  Acetoacetyl-CoA <=> Acetyl-CoA. 2 Acetyl-CoA <=> CoA + Acetoacetyl-CoA (R00238, EC 2.3.1.9). Catalysed by acetyl-CoA C-acetyltransferase: ECR091_17405.
  Hydrogen peroxide => Oxygen. 2 Hydrogen peroxide <=> Oxygen + 2 H2O (R00009, EC 1.11.1.6). Catalysed by catalase: katE (ECR091_08760).
  Glycine => L-Serine. 5,10-Methylenetetrahydrofolate + Glycine + H2O <=> Tetrahydrofolate + L-Serine (R00945, EC 2.1.2.1). Catalysed by glycine hydroxymethyltransferase: ECR091_15935.
  (S)-Malate <=> Pyruvate. (S)-Malate + NAD+ <=> Pyruvate + CO2 + NADH + H+ (R00214, EC 1.1.1.38). Catalysed by malate dehydrogenase (oxaloacetate-decarboxylating): ECR091_10895.
  Acetate => Acetyl-CoA. ATP + Acetate + CoA <=> AMP + Diphosphate + Acetyl-CoA (R00235, EC 6.2.1.1). Catalysed by acetyl-CoA synthetase: ECR091_01835.
  CO2 => Formate. CO2 + Hydrogen <=> Formate (R12754, EC 1.17.98.5). Catalysed by formate dehydrogenase (hydrogenase) / hydrogen-dependent carbon dioxide reductase: ECR091_01855, ECR091_01860, ECR091_09015.
  10-Formyltetrahydrofolate => 5,10-Methenyltetrahydrofolate. 5,10-Methenyltetrahydrofolate + H2O <=> 10-Formyltetrahydrofolate + H+ (R01655, EC 3.5.4.9). Catalysed by methylenetetrahydrofolate dehydrogenase (NADP+) / methenyltetrahydrofolate cyclohydrolase: ECR091_05385.
  5,10-Methenyltetrahydrofolate => 5,10-Methylenetetrahydrofolate. 5,10-Methylenetetrahydrofolate + NADP+ <=> 5,10-Methenyltetrahydrofolate + NADPH (R01220, EC 1.5.1.5). Catalysed by methylenetetrahydrofolate dehydrogenase (NADP+) / methenyltetrahydrofolate cyclohydrolase: ECR091_05385.
  5,10-Methylenetetrahydrofolate => 5-Methyltetrahydrofolate. 5-Methyltetrahydrofolate + NAD+ <=> 5,10-Methylenetetrahydrofolate + NADH + H+ (R07168, EC 1.5.1.54). Catalysed by methylenetetrahydrofolate reductase (NADH): metF (ECR091_21435).
  2-Dehydro-3-deoxy-D-gluconate => 2-Dehydro-3-deoxy-6-phospho-D-gluconate. ATP + 2-Dehydro-3-deoxy-D-gluconate <=> ADP + 2-Dehydro-3-deoxy-6-phospho-D-gluconate (R01541, EC 2.7.1.45). Catalysed by 2-dehydro-3-deoxygluconokinase: ECR091_01275, ECR091_20920.
  Oxaloacetate => Phosphoenolpyruvate. ATP + Oxaloacetate <=> ADP + Phosphoenolpyruvate + CO2 (R00341, EC 4.1.1.49). Catalysed by phosphoenolpyruvate carboxykinase (ATP): ECR091_20370.
  (S)-Malate <=> Pyruvate + CO2. (S)-Malate + NADP+ <=> Pyruvate + CO2 + NADPH + H+ (R00216, EC 1.1.1.40). Catalysed by malate dehydrogenase (oxaloacetate-decarboxylating)(NADP+): ECR091_15490.
  D-Ribose 5-phosphate <=> 5-Phospho-alpha-D-ribose 1-diphosphate. ATP + D-Ribose 5-phosphate <=> AMP + 5-Phospho-alpha-D-ribose 1-diphosphate (R01049, EC 2.7.6.1). Catalysed by ribose-phosphate pyrophosphokinase: ECR091_12095.
  (Z)-But-2-ene-1,2,3-tricarboxylate <=> (2S,3R)-3-Hydroxybutane-1,2,3-tricarboxylate. (2S,3R)-3-Hydroxybutane-1,2,3-tricarboxylate <=> (Z)-But-2-ene-1,2,3-tricarboxylate + H2O (R04425, EC 4.2.1.99). Catalysed by aconitate hydratase 2 / 2-methylisocitrate dehydratase: ECR091_03790; aconitate hydratase A / 2-methylisocitrate dehydratase: ECR091_11645.
  Succinate semialdehyde <=> 4-Hydroxybutanoic acid. 4-Hydroxybutanoic acid + NAD+ <=> Succinate semialdehyde + NADH + H+ (R01644, EC 1.1.1.61). Catalysed by 4-hydroxybutyrate dehydrogenase / sulfolactaldehyde 3-reductase: ECR091_21765.
  Crotonoyl-CoA => Butanoyl-CoA. Butanoyl-CoA + NAD+ <=> Crotonoyl-CoA + NADH + H+ (R01171, EC 1.3.1.44). Catalysed by enoyl-[acyl-carrier protein] reductase / trans-2-enoyl-CoA reductase (NAD+): ECR091_17565.
  (S)-3-Hydroxybutanoyl-CoA <=> Acetoacetyl-CoA. (S)-3-Hydroxybutanoyl-CoA + NADP+ <=> Acetoacetyl-CoA + NADPH + H+ (R01976, EC 1.1.1.157). Catalysed by 3-hydroxybutyryl-CoA dehydrogenase: ECR091_10070.
  2-Oxoglutarate => Succinyl-CoA. 2-Oxoglutarate + CoA + NAD+ <=> Succinyl-CoA + CO2 + NADH + H+ (R08549, EC 1.2.1.105). Catalysed by 2-oxoglutarate dehydrogenase E1 component: ECR091_06380; dihydrolipoyl dehydrogenase: ECR091_03775; 2-oxoglutarate dehydrogenase E2 component (dihydrolipoamide succinyltransferase): ECR091_06385.
  alpha-D-Glucose 6-phosphate <=> beta-D-Fructose 6-phosphate (R02740, EC 5.3.1.9). Catalysed by glucose-6-phosphate isomerase: pgi.
  L-Serine => Ammonia + Pyruvate. L-Serine <=> Pyruvate + Ammonia (R00220, EC 4.3.1.17, 4.3.1.19). Catalysed by L-serine dehydratase: ECR091_12690, ECR091_17140; threonine dehydratase: ECR091_19065, ECR091_21280.
  Ammonia => Carbamoyl phosphate. ATP + Ammonia + HCO3- <=> ADP + Carbamoyl phosphate + H2O (R00150, EC 2.7.2.2). Catalysed by carbamate kinase: ECR091_02675.
  Formate => CO2. Formate + NAD+ <=> H+ + CO2 + NADH (R00519, EC 1.17.1.9). Catalysed by formate dehydrogenase major subunit: ECR091_21695, ECR091_21700; formate dehydrogenase iron-sulfur subunit: ECR091_21705; formate dehydrogenase subunit gamma: ECR091_21710.
  D-Gluconic acid => 6-Phospho-D-gluconate. ATP + D-Gluconic acid <=> ADP + 6-Phospho-D-gluconate (R01737, EC 2.7.1.12). Catalysed by gluconokinase: gntK (ECR091_20505).
  Formaldehyde => Formate. S-Formylglutathione + H2O <=> Formate + Glutathione (R00527, EC 3.1.2.12). Catalysed by S-formylglutathione hydrolase: ECR091_14570, ECR091_18345.
  Formaldehyde => Formate. Formaldehyde + NAD+ + H2O <=> Formate + NADH + H+ (R00604, EC 1.2.1.46). Catalysed by glutathione-independent formaldehyde dehydrogenase: ECR091_18375.
  Formaldehyde => Formate. S-(Hydroxymethyl)glutathione + NAD+ <=> S-Formylglutathione + NADH + H+ (R06983, EC 1.1.1.284). Catalysed by S-(hydroxymethyl)glutathione dehydrogenase / alcohol dehydrogenase: ECR091_10320, ECR091_18335.

Modules complete in this genome:
  Serine biosynthesis, glycerate-3P => serine (M00020)
  Cysteine biosynthesis, serine => cysteine (M00021)
  Citrate cycle, first carbon oxidation, oxaloacetate => 2-oxoglutarate (M00010)
  Citrate cycle, second carbon oxidation, 2-oxoglutarate => oxaloacetate (M00011)
  Glyoxylate cycle (M00012)
  Glycolysis, core module involving three-carbon compounds (M00002)
  Pentose phosphate pathway (Pentose phosphate cycle) (M00004)
  PRPP biosynthesis, ribose-5P => PRPP (M00005)
  Pentose phosphate pathway, oxidative phase, glucose-6P => ribulose-5P (M00006)
  Glycolysis (Embden-Meyerhof pathway), glucose => pyruvate (M00001)
  Pentose phosphate pathway, non-oxidative phase, fructose-6P => ribose-5P (M00007)
  Entner-Doudoroff pathway, glucose-6P => glyceraldehyde-3P + pyruvate (M00008)
  Citrate cycle (TCA cycle, Krebs cycle) (M00009)
  Glycine cleavage system (M00621)
  Phosphate acetyltransferase-acetate kinase pathway, acetyl-CoA => acetate (M00579)
  CAM (Crassulacean acid metabolism), dark (M00168)
  Pyruvate oxidation, pyruvate => acetyl-CoA (M00307)
